One subsystem of Escherichia_coli_K12_SEED_model (yw595/SEED), a genome-scale metabolic model of Escherichia coli K-12: 8 reactions and 7 genes.
The model file names no subsystems; reactions are grouped by the subsystem or pathway that their identifiers have in BiGG, VMH, KEGG or MetaCyc, so a group may be only a fragment of its pathway.

1. Isocitrate:NADP+ oxidoreductase (decarboxylating), EC 1.1.1.42
   NADP + Isocitrate -> NADPH + CO2 + 2-Oxoglutarate  (cytosol)
   Genes: icd [b1136]

2. glutathione hydralase (periplasmic), EC 2.3.2.2
   H2O + GSH <-> L-Glutamate + Cys-Gly  (cytosol)
   Genes: ggt [b3447]

3. L-Glutamate:L-cysteine gamma-ligase (ADP-forming), EC 6.3.2.2
   ATP + L-Glutamate + L-Cysteine -> ADP + Phosphate + H+ + gamma-Glutamylcysteine  (cytosol)
   Genes: gshA [b2688]

4. gamma-L-Glutamyl-L-cysteine:glycine ligase (ADP-forming), EC 6.3.2.3
   ATP + Glycine + gamma-Glutamylcysteine -> ADP + Phosphate + GSH + H+  (cytosol)
   Genes: gshB [b2947]

5. gamma-L-Glutamyl-L-cysteinyl-glycine:spermidine amidase, EC 3.5.1.78
   H2O + Glutathionylspermidine <-> GSH + Spermidine  (cytosol)
   Genes: gss [b2988]

6. gamma-L-Glutamyl-L-cysteinyl-glycine:spermidine ligase (ADP-forming), EC 6.3.1.9
   ATP + GSH + Spermidine -> ADP + Phosphate + H+ + Glutathionylspermidine  (cytosol)
   Genes: gss [b2988]

7. glutathione:NADP+ oxidoreductase, EC 1.8.1.7
   NADP + 2 GSH <-> NADPH + H+ + Oxidized glutathione  (cytosol)
   Genes: gor [b3500]

8. membrane alanyl aminopeptidase, EC 3.4.11.2
   H2O + Cys-Gly <-> Glycine + L-Cysteine  (cytosol)
   Genes: b0237orb4260orb2523orb0932

Subsystem: Glutathione metabolism